Serinicoccus-marinus (paromita98/RECONSTRUCTION-OF-GENOME-SCALE-METABOLIC-MODEL): phosphatidylinositol biosynthesis I (bacteria)
Organism: Serinicoccus marinus
4 reactions.

- D-glucose-6-phosphate <=> Inositol 3-phosphate in the cytosol. 1D-myo-inositol-3-phosphate lyase (isomerizing) (EC 5.5.1.4), no gene assigned.
- 6-O-phosphonato-alpha-D-glucopyranose <=> Inositol 3-phosphate in the cytosol. 1D-myo-inositol-3-phosphate lyase (isomerizing) (EC 5.5.1.4), no gene assigned.
- beta-D-Glucose 6-phosphate <=> Inositol 3-phosphate in the cytosol. 1D-myo-inositol-3-phosphate lyase (isomerizing) (EC 5.5.1.4), no gene assigned.
- H2O + D-glucose-6-phosphate => Phosphate + L-Inositol in the cytosol. myo-Inositol Synthesis (EC 5.5.1.4), no gene assigned.